One subsystem of modelPtHT (jdtibochab/sensitivityAnalysis), a genome-scale metabolic model of Phaeodactylum tricornutum CCAP 1055/1: 13 reactions and 53 genes.

reaction | equation | compartment | EC | gene rule | PMID
ATP synthase (four protons for one ATP) | 4 H+ [cytosol] + Phosphate [mitochondrion] + ADP [mitochondrion] <=> 3 H+ [mitochondrion] + H2O [mitochondrion] + ATP [mitochondrion] | several | 3.6.3.14 | PHATRDRAFT_14618 and atpB and PHATRDRAFT_31465 and PHATRDRAFT_18398 and Phatr3_EG01455 and ADY18510_AT1 and ADY18528_AT1 and PHATRDRAFT_44603 | -
Inorganic diphosphatase | H2O + Diphosphate => H+ + 2 Phosphate | chloroplast | - | PHATRDRAFT_14529 | -
Inorganic diphosphatase | H2O + Diphosphate => H+ + 2 Phosphate | mitochondrion | 3.6.1.1 | PHATRDRAFT_32923 | -
Succinate-Q oxidoreductase Complex II | Fumarate + Ubiquinol-9 <=> Succinate + Ubiquinone-9 | mitochondrion | - | PHATRDRAFT_41812 and SDH2 and PHATRDRAFT_51720 and PHATRDRAFT_10356 | -
NADH-ubiquinone oxidoreductase | 5 H+ [mitochondrion] + Nicotinamide adenine dinucleotide - reduced [mitochondrion] + Ubiquinone-9 [mitochondrion] => 4 H+ [cytosol] + Nicotinamide adenine dinucleotide [mitochondrion] + Ubiquinol-9 [mitochondrion] | several | - | PHATRDRAFT_14260 and PHATRDRAFT_22919 and PHATRDRAFT_41645 and PHATRDRAFT_43944 and ADY18499_AT1 and ADY18500_AT1 and ADY18501_AT1 and ADY18504_AT1 and ADY18506_AT1 and ADY18507_AT1 and ADY18521_AT1 and ADY18529_AT1 and ADY18530_AT1 and ADY18531_AT1 and ADY18533_AT1 and PHATRDRAFT_17671 and PHATRDRAFT_28620 and PHATRDRAFT_11305 and PHATRDRAFT_34392 and ACPZ and PHATRDRAFT_26970 and PHATRDRAFT_11373 | -
Electron transfer flavoprotein-ubiquinone oxidoreductase | Flavin adenine dinucleotide reduced + Ubiquinone-9 => Flavin adenine dinucleotide oxidized + Ubiquinol-9 | mitochondrion | - | PHATRDRAFT_42245 and PHATRDRAFT_12373 and PHATRDRAFT_17860 | -
Inorganic triphosphatase | H2O + Inorganic triphosphate => H+ + Phosphate + Diphosphate | cytosol | 3.6.1.25 | PHATR_21183 | -
Alternative oxidase, mitochondria | O2 + 2 Ubiquinol-9 => 2 H2O + 2 Ubiquinone-9 | mitochondrion | - | MPDC | -
Superoxide formation | 2 O2 + Ubiquinol-9 => Ubiquinone-9 + 2 Superoxide | mitochondrion | - | - | -
Superoxide dismutase | 2 Superoxide => O2 + Hydrogen peroxide | mitochondrion | - | SOD2 | -
Cytochrome c peroxidase, mitochondrial | 2 H+ + Hydrogen peroxide + 2 Ferrocytochrome c C42H53FeN8O6S2 => 2 H2O + 2 Ferricytochrome c C42H52FeN8O6S2 | mitochondrion | - | PHATRDRAFT_draft1023 or PHATRDRAFT_draft1645 | -
Ubiquinol-cytochrome c oxidoreductase Complex III | 2 Ferricytochrome c C42H52FeN8O6S2 [mitochondrion] + Ubiquinol-9 [mitochondrion] => 2 H+ [cytosol] + 2 Ferrocytochrome c C42H53FeN8O6S2 [mitochondrion] + Ubiquinone-9 [mitochondrion] | several | - | (PHATRDRAFT_12233 and PHATRDRAFT_46133 and ADY18532_AT1 and Phatr3_EG01164 and PHATRDRAFT_20948) or (PHATRDRAFT_12233 and PHATRDRAFT_46133 and ADY18532_AT1 and Phatr3_EG01164 and PHATRDRAFT_26515) | -
Cytochrome c oxidase Complex IV | 8 H+ [mitochondrion] + O2 [mitochondrion] + 4 Ferrocytochrome c C42H53FeN8O6S2 [mitochondrion] => 4 H+ [cytosol] + 2 H2O [mitochondrion] + 4 Ferricytochrome c C42H52FeN8O6S2 [mitochondrion] | several | - | (ADY18505_AT1 and ADY18503_AT1 and PHATRDRAFT_11016 and PHATRDRAFT_20948) or (ADY18505_AT1 and ADY18503_AT1 and PHATRDRAFT_11016 and PHATRDRAFT_26515) | -

Genes: PHATRDRAFT_14618, atpB, PHATRDRAFT_31465, PHATRDRAFT_18398, Phatr3_EG01455, ADY18510_AT1, ADY18528_AT1, PHATRDRAFT_44603, PHATRDRAFT_14529, PHATRDRAFT_32923, PHATRDRAFT_draft1023, PHATRDRAFT_draft1645, PHATRDRAFT_41812, SDH2, PHATRDRAFT_51720, PHATRDRAFT_10356, PHATRDRAFT_14260, PHATRDRAFT_22919, PHATRDRAFT_41645, PHATRDRAFT_43944, ADY18499_AT1, ADY18500_AT1, ADY18501_AT1, ADY18504_AT1, ADY18506_AT1, ADY18507_AT1, ADY18521_AT1, ADY18529_AT1, ADY18530_AT1, ADY18531_AT1, ADY18533_AT1, PHATRDRAFT_17671, PHATRDRAFT_28620, PHATRDRAFT_11305, PHATRDRAFT_34392, ACPZ, PHATRDRAFT_26970, PHATRDRAFT_11373, PHATRDRAFT_12233, PHATRDRAFT_46133, ADY18532_AT1, Phatr3_EG01164, PHATRDRAFT_20948, PHATRDRAFT_26515, ADY18505_AT1, ADY18503_AT1, PHATRDRAFT_11016, PHATRDRAFT_42245, PHATRDRAFT_12373, PHATRDRAFT_17860, PHATR_21183, MPDC, SOD2

Subsystem: Oxidative phosphorylation